Protein export - Bacillus cereus ATCC 10987
KEGG pathway bca03060
Organism: Bacillus cereus ATCC 10987 (Prokaryotes > Bacteria > Bacilli > Bacillus)
The steps and any description are KEGG's general ones. This genome's genes are matched to them by orthology.
Class: Genetic Information Processing > Folding, sorting and degradation

Genes
- secY (BCE_2766): preprotein translocase, SecY subunit [K03076]
- secY (BCE_0130): preprotein translocase, SecY subunit [K03076]
- BCE_0095: preprotein translocase, SecE subunit [K03073]
- secG (BCE_5234): preprotein translocase, SecG subunit [K03075]
- secDF (BCE_4496): protein-export membrane protein SecDF [K12257]
- yajC (BCE_4501): preprotein translocase, YajC subunit [K03210]
- spoIIIJ (BCE_5637): stage III sporulation protein J [K03217]
- spoIIIJ (BCE_5161): stage III sporulation protein J [K03217]
- secA (BCE_5295): preprotein translocase, SecA subunit [K03070; EC 7.4.2.8]
- secA (BCE_0970): preprotein translocase, SecA subunit [K03070; EC 7.4.2.8]
- ffH (BCE_3887): signal recognition particle protein [K03106; EC 3.6.5.4]
- ftsY (BCE_3889): signal recognition particle-docking protein FtsY [K03110]
- BCE_A0156: arsenite-translocating ATPase ArsA [K01551; EC 7.3.2.7, 7.3.-.-]
- BCE_0346: arsenite-activated ATPase (arsA) [K01551; EC 7.3.2.7, 7.3.-.-]
- BCE_2272: twin-arginine translocation protein, TatA/E family [K03116]
- BCE_2273: TatCD protein [K03118]
- sipS (BCE_3881): signal peptidase I S [K03100; EC 3.4.21.89]
- sipT (BCE_1243): signal peptidase I [K03100; EC 3.4.21.89]
- BCE_3112: Signal peptidase I [K03100; EC 3.4.21.89]
- sipU (BCE_3123): Signal peptidase I U [K03100; EC 3.4.21.89]
- SpaseI (BCE_0528): signal peptidase I S [K03100; EC 3.4.21.89]
- lspA (BCE_3938): lipoprotein signal peptidase [K03101; EC 3.4.23.36]
- sipW (BCE_1389): signal peptidase I [K13280; EC 3.4.21.89]
